Amino sugar and nucleotide sugar metabolism in an organism or community that the file does not name
Subsystem of iCTH775 (maranasgroup/iCTH669), a genome-scale metabolic model of an organism or community that the file does not name. It holds 7 reactions and 8 genes.
The model file names no subsystems; reactions are grouped by the subsystem or pathway that their identifiers have in BiGG, VMH, KEGG or MetaCyc, so a group may be only a fragment of its pathway.

1. UDP-glucuronate 5-epimerase, EC 5.1.3.12
   UDPglucuronate_c <-> UDP-L-iduronate  (cytosol)
   Genes: CLO1313_RS10115_CDS_1 or CLO1313_RS04570_CDS_1
   KEGG R01387

2. CTP:N-glycoloylneuraminate cytidylyltransferase, EC 2.7.7.43
   NeuNGc + CTP_c -> CMP-NeuNGc + PPi_c  (cytosol)
   Genes: CLO1313_RS01160_CDS_1
   KEGG R04215; MetaNetX MNXR15600

3. UTP:N-acetyl-alpha-D-glucosamine-1-phosphate uridylyltransferase, EC 2.7.7.23
   N Acetyl D glucosamine1 phosphate c + UTP_c + H plus c -> PPi_c + UDP N acetylglucosamine c  (cytosol)
   Genes: CLO1313_RS01110_CDS_1
   Rhea 13509, 13510, 13511, 13512; KEGG R00416; MetaNetX MNXR5200

4. D-glucosamine-6-phosphate aminohydrolase (ketol isomerizing), EC 3.5.99.6
   D Glucosamine phosphate c + H2O_c -> D fructose 6 phosphate c + NH3_c  (cytosol)
   Genes: CLO1313_RS10970_CDS_1
   Rhea 12172, 12173, 12174, 12175; KEGG R00765; MetaNetX MNXR37125

5. UDP-N-acetylmuramate:NAD+ oxidoreductase, EC 1.1.1.158
   H plus c + NADH_c + UDP N acetylglucosamine enolpyruvate c -> NAD_c + UDP MurNAc c  (cytosol)
   Genes: CLO1313_RS10735_CDS_1
   KEGG R03191; MetaNetX MNXR56251

6. UDP-N-acetyl-D-galactosamine dehydrogenase, EC 1.1.1.-
   H2O_c + 2 NAD_c + UDP N acetyl D galactosamine c <-> 3 H plus c + 2 NADH_c + UDP N acetyl D galactosaminuronic acid c  (cytosol)
   Genes: CLO1313_RS15260_CDS_1
   KEGG R06894; MetaNetX MNXR60312

7. CDP 4 dehydro 6 deoxyglucose reductase (NADP), EC 1.17.1.1
   CDP 4 dehydro 6 deoxy D glucose c + H plus c + NADPH_c -> CDP 4 dehydro 3 6 dideoxy D glucose c + H2O_c + NADP_c  (cytosol)
   Genes: CLO1313_RS00755_CDS_1
   Rhea 19657, 19658, 19659, 19660; KEGG R03392; MetaNetX MNXR15327

Genes: CLO1313_RS01110_CDS_1, CLO1313_RS10970_CDS_1, CLO1313_RS10115_CDS_1, CLO1313_RS04570_CDS_1, CLO1313_RS10735_CDS_1, CLO1313_RS00755_CDS_1, CLO1313_RS01160_CDS_1, CLO1313_RS15260_CDS_1